Fatty acid elongation in Pluralibacter gergoviae
Subsystem of 61647.65 (emmamglass/ProbioticsAndWomensHealth), a genome-scale metabolic model of Pluralibacter gergoviae. It holds 18 reactions and 10 genes.
The model file names no subsystems; reactions are grouped by the subsystem or pathway that their identifiers have in BiGG, VMH, KEGG or MetaCyc, so a group may be only a fragment of its pathway.
Identifiers like pge:LG71_05235 are KEGG genes, often of other species, which seem to stand in for this genome's matching genes.

1. 3-ketoacyl-CoA thiolase, EC 2.3.1.16
   3-Oxododecanoyl-CoA + CoA <=> Acetyl-CoA + Decanoyl-CoA  (cytosol)
   Genes: pge:LG71_05235 or pge:LG71_16100 or pge:LG71_11560

2. Acetyl-Coa C-Acyltransferase, Putative / 3-Ketoacyl-Coa Thiolase, Putative, EC 2.3.1.16, 2.3.1.9
   Acetyl-CoA + Butyryl-CoA <=> 3-Oxohexanoyl-CoA + CoA  (cytosol)
   Genes: pge:LG71_05235 or pge:LG71_14350 or pge:LG71_16100 or pge:LG71_09045 or pge:LG71_11560

3. 3-Hydroxyacyl-Coa Dehydrogenase (C6:0), EC 1.1.1.211, 1.1.1.35
   NADH + H+ + 3-Oxohexanoyl-CoA <=> NAD + (S)-Hydroxyhexanoyl-CoA  (cytosol)
   Genes: sei:SPC_4090 or pge:LG71_05240 or pge:LG71_11565

4. Enoyl-Coa Hydratase (C6:0), EC 4.2.1.-, 4.2.1.17, 4.2.1.74
   (S)-Hydroxyhexanoyl-CoA <=> H2O + (2E)-Hexenoyl-CoA  (cytosol)
   Genes: pge:LG71_17835 or sei:SPC_4090 or pge:LG71_05240 or dex:HWD60_13890 or pge:LG71_11565

5. 3-ketoacyl-CoA thiolase, EC 2.3.1.155, 2.3.1.16
   3-Oxopalmitoyl-CoA + CoA <=> Acetyl-CoA + Myristoyl-CoA  (cytosol)
   Genes: pge:LG71_05235 or pge:LG71_16100 or pge:LG71_11560

6. Acetyl-Coa C-Acyltransferase, Putative / 3-Ketoacyl-Coa Thiolase, Putative, EC 2.3.1.16
   Acetyl-CoA + Hexanoyl-CoA <=> 3-Oxooctanoyl-CoA + CoA  (cytosol)
   Genes: pge:LG71_05235 or pge:LG71_16100 or pge:LG71_11560

7. 3-Hydroxyacyl-Coa Dehydrogenase (C8:0), EC 1.1.1.211, 1.1.1.35
   NADH + H+ + 3-Oxooctanoyl-CoA <=> NAD + (S)-Hydroxyoctanoyl-CoA  (cytosol)
   Genes: sei:SPC_4090 or pge:LG71_05240 or pge:LG71_11565

8. Enoyl-Coa Hydratase (C8:0), EC 4.2.1.17, 4.2.1.74
   (S)-Hydroxyoctanoyl-CoA <=> H2O + (2E)-Octenoyl-CoA  (cytosol)
   Genes: pge:LG71_17835 or sei:SPC_4090 or pge:LG71_05240 or dex:HWD60_13890 or pge:LG71_11565

9. 3-ketoacyl-CoA thiolase, EC 2.3.1.16
   3-Oxotetradecanoyl-CoA + CoA <=> Acetyl-CoA + Lauroyl-CoA  (cytosol)
   Genes: pge:LG71_05235 or pge:LG71_16100 or pge:LG71_11560

10. 3-ketoacyl-CoA thiolase, EC 2.3.1.16
   3-Oxodecanoyl-CoA + CoA <=> Acetyl-CoA + Octanoyl-CoA  (cytosol)
   Genes: pge:LG71_05235 or pge:LG71_16100 or pge:LG71_11560

11. Enoyl-Coa Hydratase (C10:0), EC 4.2.1.17, 4.2.1.74
   (S)-Hydroxydecanoyl-CoA <=> H2O + (2E)-Decenoyl-CoA  (cytosol)
   Genes: pge:LG71_17835 or sei:SPC_4090 or pge:LG71_05240 or dex:HWD60_13890 or pge:LG71_11565

12. 3-Hydroxyacyl-Coa Dehydrogenase (C12:0), EC 1.1.1.211, 1.1.1.35
   NADH + H+ + 3-Oxododecanoyl-CoA <=> NAD + (S)-3-Hydroxydodecanoyl-CoA  (cytosol)
   Genes: sei:SPC_4090 or pge:LG71_05240 or pge:LG71_11565

13. Enoyl-Coa Hydratase (C12:0), EC 4.2.1.17, 4.2.1.74
   (S)-3-Hydroxydodecanoyl-CoA <=> H2O + (2E)-Dodecenoyl-CoA  (cytosol)
   Genes: pge:LG71_17835 or sei:SPC_4090 or pge:LG71_05240 or dex:HWD60_13890 or pge:LG71_11565

14. 3-Hydroxyacyl-Coa Dehydrogenase (C14:0), EC 1.1.1.211, 1.1.1.35
   NADH + H+ + 3-Oxotetradecanoyl-CoA <=> NAD + (S)-3-Hydroxytetradecanoyl-CoA  (cytosol)
   Genes: sei:SPC_4090 or pge:LG71_05240 or pge:LG71_11565

15. Enoyl-Coa Hydratase (C14:0), EC 4.2.1.17, 4.2.1.74
   (S)-3-Hydroxytetradecanoyl-CoA <=> H2O + (2E)-Tetradecenoyl-CoA  (cytosol)
   Genes: pge:LG71_17835 or sei:SPC_4090 or pge:LG71_05240 or dex:HWD60_13890 or pge:LG71_11565

16. 3-Hydroxyacyl-Coa Dehydrogenase (C16:0), EC 1.1.1.211, 1.1.1.35
   NADH + H+ + 3-Oxopalmitoyl-CoA <=> NAD + (S)-3-Hydroxyhexadecanoyl-CoA  (cytosol)
   Genes: sei:SPC_4090 or pge:LG71_05240 or pge:LG71_11565

17. Enoyl-Coa Hydratase (C16:0), EC 4.2.1.17, 4.2.1.74
   (S)-3-Hydroxyhexadecanoyl-CoA <=> H2O + (2E)-Hexadecenoyl-CoA  (cytosol)
   Genes: pge:LG71_17835 or sei:SPC_4090 or pge:LG71_05240 or dex:HWD60_13890 or pge:LG71_11565

18. (3S)-3-Hydroxyacyl-CoA hydro-lyase, EC 4.2.1.-, 4.2.1.134, 4.2.1.17
   (S)-3-Hydroxyacyl-CoA <=> trans-2-Enoyl-CoA + H2O  (cytosol)
   Genes: dex:HWD60_13890